TBepi4208 (joshamilton/Hamilton_acI_2017): Pentose phosphate pathway
Organism: an organism or community that the file does not name
10 reactions and 10 genes.
The model file names no subsystems; reactions are grouped by the subsystem or pathway that their identifiers have in BiGG, VMH, KEGG or MetaCyc, so a group may be only a fragment of its pathway.

1. beta-D-Glucose-6-phosphate:NADP+ 1-oxoreductase (rxn01975_c), EC 1.1.1.49
   beta-D-Glucose 6-phosphate ⇌ 6-phospho-D-glucono-1-5-lactone  (cytosol)
   Genes: TBepi4208_CDS_1902

2. 6-Phospho-D-glucono-1,5-lactone lactonohydrolase (rxn01476_c), EC 3.1.1.31
   6-phospho-D-glucono-1-5-lactone → 6-Phospho-D-gluconate  (cytosol)
   Genes: TBepi4208_CDS_1904

3. 6-Phospho-D-gluconate:NADP+ 2-oxidoreductase (decarboxylating) (rxn01115_c), EC 1.1.1.351, 1.1.1.44
   6-Phospho-D-gluconate → D-Ribulose5-phosphate  (cytosol)
   Genes: TBepi4208_CDS_1903

4. D-Ribulose-5-phosphate 3-epimerase (rxn01116_c), EC 5.1.3.1
   D-Ribulose5-phosphate ⇌ D-Xylulose5-phosphate  (cytosol)
   Genes: TBepi4208_CDS_1060

5. Sedoheptulose-7-phosphate:D-glyceraldehyde-3-phosphate (rxn01200_c), EC 2.2.1.1
   Glyceraldehyde3-phosphate + Sedoheptulose7-phosphate ⇌ ribose-5-phosphate + D-Xylulose5-phosphate  (cytosol)
   Genes: TBepi4208_CDS_1821

6. ATP:D-ribose-5-phosphate pyrophosphotransferase (rxn00770_c), EC 2.7.6.1
   ribose-5-phosphate ⇌ PRPP  (cytosol)
   Genes: TBepi4208_CDS_1999

7. D-Ribose-5-phosphate ketol-isomerase (rxn00777_c), EC 5.3.1.6
   ribose-5-phosphate ⇌ D-Ribulose5-phosphate  (cytosol)
   Genes: TBepi4208_CDS_1074

8. ATP:2-dehydro-3-deoxy-D-gluconate 6-phosphotransferase (rxn01123_c), EC 2.7.1.178, 2.7.1.45
   2-keto-3-deoxygluconate ⇌ 2-Keto-3-deoxy-6-phosphogluconate  (cytosol)
   Genes: TBepi4208_CDS_1206

9. 2-Deoxy-D-ribose-5-phosphate acetaldehyde-lyase (rxn00784_c), EC 4.1.2.4
   deoxyribose-5-phosphate ⇌ Acetaldehyde + Glyceraldehyde3-phosphate  (cytosol)
   Genes: TBepi4208_CDS_1792

10. Sedoheptulose-7-phosphate:D-glyceraldehyde-3-phosphate (rxn01333_c), EC 2.2.1.2
   Glyceraldehyde3-phosphate + Sedoheptulose7-phosphate ⇌ D-fructose-6-phosphate + D-Erythrose4-phosphate  (cytosol)
   Genes: TBepi4208_CDS_1822

Genes: TBepi4208_CDS_1821, TBepi4208_CDS_1822, TBepi4208_CDS_1060, TBepi4208_CDS_1902, TBepi4208_CDS_1206, TBepi4208_CDS_1999, TBepi4208_CDS_1074, TBepi4208_CDS_1792, TBepi4208_CDS_1903, TBepi4208_CDS_1904